Cardiolipin Biosynthesis CL(15:1(11Z)/16:0/16:1(9Z)/25:1(11Z)) (SMP0011176, PW012034)

Organism: Saccharomyces cerevisiae
Category: Metabolic

Summary:
The biosynthesis of cardiolipin (CL) begins in the endoplasmic reticulum. Glycerone phosphate interacts with an NADPH resulting in the release of NADP and glycerol 3-phosphate. Glycerol 3-phosphate reacts with glycerol-3-phosphate O-acyltransferase resulting in the release of 1-acyl-sn-glycerol 3-phosphate (lysophosphatidic acid or LysoPA). The resulting compound reacts with an acyl-CoA via lysophosphatidate acyltransferase, resulting in the release of a phosphatidic acid (PA or 1,2-diacyl-sn-glycerol 3-phosphate). Phosphatidic acid is transported to the mitochondrial outer membrane. Once in, it gets transported into the mitochondrial inner membrane. The phosphatidic acid reacts with cytidine triphosphate through a phosphatidate cytidyltransferase resulting in the release of a CDP-diacylglycerol (CDP-DG). The resulting compound reacts with a glycerol 3-phosphate through a CDP-diacylglycerol-glycerol-3-phosphate 3-phosphatidyltransferase resulting in the release of cytidine monophosphate and phosphatidylglycerophosphate (PGP). PGP reacts with phosphatidylglycerophosphatase GEP4 resulting in the release of phosphatidylglycerol (PG). PG reacts with a CDP-DG through a cardiolipin synthase resulting in the release of CL and cytidine monophosphate. Cardiolipin remodelling begins with the removal of an acyl chain to form 1-monolysocardiolipin (1-MLCL) via the lipase Cld1p. This is followed by the enzyme Taz1p transferring an acyl chain from a phospholipid (e.g. phosphatidylcholine) to reform cardiolipin.

Reactions and transport:
1. Hydrogen Ion + Glycerone phosphate + NADPH => NADP + Glycerol 3-phosphate
2. (2E)-Hexadecenoyl-CoA + Glycerol 3-phosphate => Coenzyme A + 1-palmitoylglycerol 3-phosphate; catalyst: Glycerol-3-phosphate O-acyltransferase (GPT2, SCT1)
3. Palmityl-CoA + 1-palmitoylglycerol 3-phosphate => Coenzyme A + PA(15:1(11Z)/16:0); catalyst: oleoyl-CoA: lysophosphatidate acyltransferase (LOA1, ALE1, TGL4, SLC1, TGL5)
4. Transport: PA(15:1(11Z)/16:0) [Mitochondrial Outer Membrane] => PA(15:1(11Z)/16:0) [Inner Membrane]; transporter: Ups1/Mdm35p heterodimer (UPS1, MDM35)
5. Transport: PA(15:1(11Z)/16:0) [Endoplasmic Reticulum] => PA(15:1(11Z)/16:0) [Mitochondrial Outer Membrane]; transporter: ERMES COMPLEX (MMM1, MDM12, MDM10, MDM34)
6. PA(15:1(11Z)/16:0) + Cytidine triphosphate + Hydrogen Ion => CDP-DG(15:1(11Z)/16:0) + Pyrophosphate; catalyst: Phosphatidate cytidylyltransferase (CDS1, TAM41); EC 2.7.7.41
7. CDP-DG(15:1(11Z)/16:0) + Glycerol 3-phosphate => Cytidine monophosphate + Hydrogen Ion + PGP(15:1(11Z)/16:0); catalyst: CDP-diacylglycerol--glycerol-3-phosphate 3-phosphatidyltransferase (PGS1); EC 2.7.8.5
8. Water + PGP(15:1(11Z)/16:0) => PG(15:1(11Z)/16:0) + Phosphate; catalyst: Phosphatidylglycerophosphatase GEP4, mitochondrial (GEP4); EC 3.1.3.27
9. PG(15:1(11Z)/16:0) + CDP-DG(16:1(9Z)/25:1(11Z)) => Cytidine monophosphate + CL(15:1(11Z)/16:0/16:1(9Z)/25:1(11Z)) + Hydrogen Ion; catalyst: Cardiolipin synthase (CMP-forming) (CRD1); EC 2.7.8.41
10. CL(15:1(11Z)/16:0/16:1(9Z)/25:1(11Z)) => CL(15:1(11Z)/16:0/16:1(9Z)/25:1(11Z)) (the change is not specified)
11. CL(15:1(11Z)/16:0/16:1(9Z)/25:1(11Z)) => 1-MLCL(0:0/16:0/16:0/16:0); catalyst: lipase Cldp1 (CENPK1137D_3078)
12. 1-MLCL(0:0/16:0/16:0/16:0) => 2-MLCL(16:0/16:0/16:0/0:0)
13. 2-MLCL(16:0/16:0/16:0/0:0) => 2-MLCL(16:0/16:0/16:0/0:0) (the change is not specified)
14. 2-MLCL(16:0/16:0/16:0/0:0) => CL(15:1(11Z)/16:0/16:1(9Z)/25:1(11Z)); catalyst: transacylase Taz1p (CENPK1137D_1833)

Proteins:
Glycerol-3-phosphate O-acyltransferase 2 (GPT2, P36148); Glycerol-3-phosphate O-acyltransferase 1 (SCT1, P32784); acyl-CoA:lyso-phospholipid acyltransferase (ALE1, Q08548); Probable 1-acyl-sn-glycerol-3-phosphate acyltransferase (SLC1, P33333); Lipase 4 (TGL4, P36165); Lysophosphatidic acid:oleoyl-CoA acyltransferase 1 (LOA1, Q06508); Lipase 5 (TGL5, Q12043); CDP-diacylglycerol--glycerol-3-phosphate 3-phosphatidyltransferase (PGS1, P25578); Phosphatidate cytidylyltransferase, mitochondrial (TAM41, P53230); Phosphatidylglycerophosphatase GEP4, mitochondrial (GEP4, P38812); Protein UPS1, mitochondrial (UPS1, Q05776); Mitochondrial distribution and morphology protein 34 (MDM34, P53083); Phosphatidate cytidylyltransferase (CDS1, P38221); Mitochondrial distribution and morphology protein 35 (MDM35, O60200); Maintenance of mitochondrial morphology protein 1 (MMM1, P41800); Mitochondrial distribution and morphology protein 10 (MDM10, P18409); Mitochondrial distribution and morphology protein 12 (MDM12, Q92328); Cardiolipin synthase (CMP-forming) (CRD1, Q07560); lipase Cldp1 (CENPK1137D_3078, N1P9W4); transacylase Taz1p (CENPK1137D_1833, N1NWI7)

Metabolites:
(2E)-Hexadecenoyl-CoA; 1-MLCL(0:0/16:0/16:0/16:0); 1-palmitoylglycerol 3-phosphate; 2-MLCL(16:0/16:0/16:0/0:0); CDP-DG(15:1(11Z)/16:0); CDP-DG(16:1(9Z)/25:1(11Z)); CL(15:1(11Z)/16:0/16:1(9Z)/25:1(11Z)); Coenzyme A; Cytidine monophosphate; Cytidine triphosphate; Glycerol 3-phosphate; Glycerone phosphate; Hydrogen Ion; NADP; NADPH; PA(15:1(11Z)/16:0); PG(15:1(11Z)/16:0); PGP(15:1(11Z)/16:0); Palmityl-CoA; Phosphate; Pyrophosphate; Water